SRR9220556.asm1 (Gibbons-Lab/2021_microbiome_course_data): Lipid Metabolism
Organism: an organism or community that the file does not name
8 reactions and 7 genes.
The model file names no subsystems; reactions are grouped by the subsystem or pathway that their identifiers have in BiGG, VMH, KEGG or MetaCyc, so a group may be only a fragment of its pathway.

reaction | equation | compartment | EC | gene rule | PMID
ALKP_1: Alkaline phosphatase | Dihydroxyacetone phosphate + H2O → Dihydroxyacetone + Phosphate | cytosol | - | k141_156_10 | -
GLYCK_1: Glycerate kinase | ATP + (R)-Glycerate → 3-Phospho-D-glycerate + ADP + H+ | cytosol | - | k141_106_154 or k141_121_9 | -
GPDDA1_1: Glycerophosphodiester phosphodiesterase (Glycerophosphocholine) | Sn-Glycero-3-phosphocholine + H2O → Choline + Glycerol 3-phosphate + H+ | extracellular space | - | k141_13_13 or k141_49_111 | -
GPDDA2_1: Glycerophosphodiester phosphodiesterase (Glycerophosphoethanolamine) | Glycerophosphoglycerol + H2O → Glycerol 3-phosphate + Glycerol + H+ | extracellular space | - | k141_13_13 or k141_49_111 | -
GPDDA3_1: Glycerophosphodiester phosphodiesterase (Glycerophosphoserine) | Glycerophosphoserine + H2O → Glycerol 3-phosphate + H+ + L-Serine | extracellular space | - | k141_13_13 or k141_49_111 | -
GPDDA4_1: Glycerophosphodiester phosphodiesterase (Glycerophosphoglycerol) | Glycerophosphoglycerol [extracellular space] + H2O [cytosol] → Glycerol 3-phosphate [cytosol] + Glycerol [cytosol] + H+ [cytosol] | several | - | k141_13_13 or k141_49_111 | -
GLYK1: Glycerol kinase (reversible) | ATP + Glycerol → ADP + Glycerol 3-phosphate + H+ | cytosol | - | k141_110_78 | -
NADDPp_1: NAD diphosphatase, peroxisomal | H2O + NAD+ ⇌ AMP + NMN + 2 H+ | cytosol | - | k141_86_138 | -

Genes: k141_156_10, k141_106_154, k141_121_9, k141_110_78, k141_13_13, k141_49_111, k141_86_138